One subsystem of iMK_draft05 (jdtibochab/sensitivityAnalysis), a genome-scale metabolic model of an organism or community that the file does not name: 36 reactions and 68 genes.
The model file names no subsystems; reactions are grouped by the subsystem or pathway that their identifiers have in BiGG, VMH, KEGG or MetaCyc, so a group may be only a fragment of its pathway.

reaction | equation | compartment | EC | gene rule | PMID
Glutamyl-tRNA synthetase | ATP C10H12N5O13P3 + L-Glutamate + TRNA (Glu) -> AMP C10H12N5O7P + Diphosphate + L-Glutamyl-tRNA(Glu) | cytosol | 6.1.1.-, 6.1.1.17, 6.1.1.24 | CylT008734-RA or CylT028490-RA or CylT028568-RA | -
Arginyl-tRNA synthetase | ATP C10H12N5O13P3 + L-Arginine + TRNA(Arg) -> AMP C10H12N5O7P + Diphosphate + L-Arginyl-tRNA(Arg) | cytosol | 6.1.1.19 | CylT006198-RA or CylT016006-RA | -
Cysteinyl-tRNA synthetase | ATP C10H12N5O13P3 + L-Cysteine + TRNA(Cys) -> AMP C10H12N5O7P + Diphosphate + L-Cysteinyl-tRNA(Cys) | cytosol | 6.1.1.15, 6.1.1.16 | CylT014400-RA or CylT018327-RA | -
Glycine---tRNA ligase, mitochondria | ATP C10H12N5O13P3 + Glycine + TRNA(Gly) -> AMP C10H12N5O7P + Diphosphate + Glycyl-tRNA(Gly) | mitochondria | 6.1.1.14 | CylT006374-RA | -
Isoleucyl-tRNA synthetase | ATP C10H12N5O13P3 + L-Isoleucine + TRNA(Ile) -> AMP C10H12N5O7P + Diphosphate + L-Isoleucyl-tRNA(Ile) | cytosol | 6.1.1.5 | CylT016954-RA or CylT016955-RA or CylT016956-RA or CylT018684-RA | -
Leucyl-tRNA synthetase | ATP C10H12N5O13P3 + L-Leucine + TRNA(Leu) -> AMP C10H12N5O7P + Diphosphate + L-Leucyl-tRNA(Leu) | cytosol | 6.1.1.4 | CylT017871-RA | -
Lysyl tRNA synthetase  mitochondrial | ATP C10H12N5O13P3 + L-Lysine + TRNA(Lys) -> AMP C10H12N5O7P + Diphosphate + L-Lysine-tRNA (Lys) | mitochondria | 6.1.1.6 | CylT002223-RA or CylT004395-RA | -
Methionyl-tRNA synthetase | ATP C10H12N5O13P3 + L-Methionine + TRNA(Met) -> AMP C10H12N5O7P + Diphosphate + L-Methionyl-tRNA (Met) | cytosol | 6.1.1.10 | CylT006654-RA | -
Methionyl-tRNA formyltransferase | 10-Formyltetrahydrofolate + L-Methionyl-tRNA (Met) -> 5,6,7,8-Tetrahydrofolate + H+ + N-Formylmethionyl-tRNA | cytosol | 2.1.2.9 | CylT021290-RA | -
Phenylalanyl tRNA synthetase  mitochondrial | ATP C10H12N5O13P3 + L-Phenylalanine + TRNA(Phe) -> AMP C10H12N5O7P + Diphosphate + L-Phenylalanyl-tRNA(Phe) | mitochondria | 6.1.1.20 | CylT003797-RA | -
Prolyl-tRNA synthetase | ATP C10H12N5O13P3 + L-Proline + TRNA(Pro) -> AMP C10H12N5O7P + Diphosphate + L-Prolyl-tRNA(Pro) | cytosol | 6.1.1.15 | CylT015830-RA | -
Threonyl-tRNA synthetase | ATP C10H12N5O13P3 + L-Threonine + TRNA(Thr) -> AMP C10H12N5O7P + Diphosphate + L-Threonyl-tRNA(Thr) | cytosol | 6.1.1.3 | CylT009031-RA | -
Threonyl tRNA synthetase  mitochondrial | ATP C10H12N5O13P3 + L-Threonine + TRNA(Thr) -> AMP C10H12N5O7P + Diphosphate + L-Threonyl-tRNA(Thr) | mitochondria | 6.1.1.3 | CylT004280-RA or CylT007478-RA or CylT010055-RA or CylT011153-RA or CylT013205-RA or CylT030460-RA | -
Tryptophanyl-tRNA synthetase | ATP C10H12N5O13P3 + L-Tryptophan + TRNA(Trp) -> AMP C10H12N5O7P + Diphosphate + L-Tryptophanyl-tRNA(Trp) | cytosol | 6.1.1.2 | CylT015969-RA | -
Tyrosyl-tRNA synthetase | ATP C10H12N5O13P3 + L-Tyrosine + TRNA(Tyr) -> AMP C10H12N5O7P + Diphosphate + L-Tyrosyl-tRNA(Tyr) | cytosol | 6.1.1.1 | CylT003440-RA | -
Valine---tRNA ligase, chloroplast | ATP C10H12N5O13P3 + L-Valine + TRNA(Val) -> AMP C10H12N5O7P + Diphosphate + L-Valyl-tRNA(Val) | chloroplast | 6.1.1.9 | CylT001444-RA | -
Glycyl-tRNA synthetase | ATP C10H12N5O13P3 + Glycine + TRNA(Gly) -> AMP C10H12N5O7P + Diphosphate + Glycyl-tRNA(Gly) | cytosol | 6.1.1.14 | CylT004026-RA or CylT006208-RA | -
Seryl-tRNA synthetase | ATP C10H12N5O13P3 + L-Serine + TRNA(Ser) -> AMP C10H12N5O7P + Diphosphate + L-Seryl-tRNA(Ser) | cytosol | 6.1.1.11 | CylT019548-RA | -
Asparaginyl-tRNA synthetase | ATP C10H12N5O13P3 + L-Asparagine + TRNA Asn C10H17O10PR2 -> AMP C10H12N5O7P + Diphosphate + L-Asparaginyl-tRNA(Asn) | cytosol | 6.1.1.22 | CylT004398-RA or CylT022176-RA | -
Lysyl-tRNA synthetase | ATP C10H12N5O13P3 + L-Lysine + TRNA(Lys) -> AMP C10H12N5O7P + Diphosphate + L-Lysine-tRNA (Lys) | cytosol | 6.1.1.6 | CylT002223-RA or CylT003214-RA or CylT004395-RA | -
Glutaminyl-tRNA synthetase | ATP C10H12N5O13P3 + L-Glutamine + TRNA(Gln) -> AMP C10H12N5O7P + Diphosphate + L-Glutaminyl-tRNA(Gln) | cytosol | 6.1.1.18 | CylT017079-RA | -
Glutamine-tRNA ligase | ATP C10H12N5O13P3 + L-Glutamine + TRNA(Gln) -> AMP C10H12N5O7P + Diphosphate + L-Glutaminyl-tRNA(Gln) | chloroplast | - | CylT014299-RA | -
Alanyl-tRNA synthetase | ATP C10H12N5O13P3 + L-Alanine + TRNA(Ala) -> AMP C10H12N5O7P + Diphosphate + L-Alanyl-tRNA(Ala) | cytosol | 6.1.1.7 | CylT012518-RA or CylT027777-RA or CylT029341-RA | -
Alanine-tRNA ligase, chloroplast | ATP C10H12N5O13P3 + L-Alanine + TRNA(Ala) -> AMP C10H12N5O7P + Diphosphate + L-Alanyl-tRNA(Ala) | chloroplast | 6.1.1.7 | CylT012518-RA or CylT027777-RA or CylT029341-RA | -
Aspartyl-tRNA synthetase | ATP C10H12N5O13P3 + L-Aspartate + TRNA(Asp) -> AMP C10H12N5O7P + Diphosphate + L-Aspartyl-tRNA(Asp) | cytosol | 6.1.1.12, 6.1.1.23 | CylT012318-RA or CylT021468-RA | -
Asparagine-tRNA ligase, chloroplast | ATP C10H12N5O13P3 + L-Asparagine + TRNA Asn C10H17O10PR2 -> AMP C10H12N5O7P + Diphosphate + L-Asparaginyl-tRNA(Asn) | chloroplast | - | CylT004398-RA or CylT022176-RA | -
Serine-tRNA ligase, chloroplast | ATP C10H12N5O13P3 + L-Serine + TRNA(Ser) -> AMP C10H12N5O7P + Diphosphate + L-Seryl-tRNA(Ser) | chloroplast | - | CylT007606-RA or CylT013656-RA | -
Seryl-tRNA synthetase (selenocystein) | ATP C10H12N5O13P3 + L-Serine + TRNA(SeCys) -> AMP C10H12N5O7P + Diphosphate + L-Seryl-tRNA(Sec) | cytosol | 6.1.1.11 | CylT019548-RA | -
Selenocysteine-tRNA ligase, chloroplast | ATP C10H12N5O13P3 + L-Serine + TRNA(SeCys) -> AMP C10H12N5O7P + Diphosphate + L-Seryl-tRNA(Sec) | chloroplast | 6.1.1.11 | CylT007606-RA or CylT013656-RA | -
Leucine-tRNA ligase, chloroplast | ATP C10H12N5O13P3 + L-Leucine + TRNA(Leu) -> AMP C10H12N5O7P + Diphosphate + L-Leucyl-tRNA(Leu) | chloroplast | - | CylT002459-RA or CylT004011-RA | -
Histidine-tRNA ligase, chloroplast | ATP C10H12N5O13P3 + L-Histidine + TRNA(His) -> AMP C10H12N5O7P + Diphosphate + L-Histidyl-tRNA(His) | chloroplast | - | CylT000325-RA or CylT001472-RA | -
Phenylalanyl-tRNA synthetase | ATP C10H12N5O13P3 + L-Phenylalanine + TRNA(Phe) -> AMP C10H12N5O7P + Diphosphate + L-Phenylalanyl-tRNA(Phe) | cytosol | 6.1.1.20 | CylT016111-RA or CylT016112-RA or CylT020726-RA | -
Phenylalanine-tRNA ligase, chloroplast | ATP C10H12N5O13P3 + L-Phenylalanine + TRNA(Phe) -> AMP C10H12N5O7P + Diphosphate + L-Phenylalanyl-tRNA(Phe) | chloroplast | - | CylT002089-RA or CylT004436-RA or CylT010532-RA or CylT026409-RA | -
Tryptophane-tRNA ligase, chloroplast | ATP C10H12N5O13P3 + L-Tryptophan + TRNA(Trp) -> AMP C10H12N5O7P + Diphosphate + L-Tryptophanyl-tRNA(Trp) | chloroplast | - | CylT007935-RA or CylT011288-RA or CylT013109-RA or CylT017914-RA | -
Tyrosyl tRNA synthetase  mitochondrial | ATP C10H12N5O13P3 + L-Tyrosine + TRNA(Tyr) -> AMP C10H12N5O7P + Diphosphate + L-Tyrosyl-tRNA(Tyr) | mitochondria | 6.1.1.1 | CylT003440-RA or CylT004069-RA or CylT007561-RA or CylT010926-RA or CylT013551-RA | -
Valyl-tRNA synthetase | ATP C10H12N5O13P3 + L-Valine + TRNA(Val) -> AMP C10H12N5O7P + Diphosphate + L-Valyl-tRNA(Val) | cytosol | 6.1.1.9 | CylT001444-RA or CylT002395-RA or CylT004242-RA or CylT004674-RA or CylT007487-RA or CylT013810-RA | -

Genes: CylT008734-RA, CylT028490-RA, CylT028568-RA, CylT021290-RA, CylT006198-RA, CylT016006-RA, CylT014400-RA, CylT018327-RA, CylT006374-RA, CylT016954-RA, CylT016955-RA, CylT016956-RA, CylT018684-RA, CylT017871-RA, CylT002223-RA, CylT004395-RA, CylT006654-RA, CylT003797-RA, CylT015830-RA, CylT009031-RA, CylT004280-RA, CylT007478-RA, CylT010055-RA, CylT011153-RA, CylT013205-RA, CylT030460-RA, CylT015969-RA, CylT003440-RA, CylT001444-RA, CylT004026-RA, CylT006208-RA, CylT019548-RA, CylT004398-RA, CylT022176-RA, CylT003214-RA, CylT017079-RA, CylT014299-RA, CylT012518-RA, CylT027777-RA, CylT029341-RA, CylT012318-RA, CylT021468-RA, CylT007606-RA, CylT013656-RA, CylT002459-RA, CylT004011-RA, CylT000325-RA, CylT001472-RA, CylT016111-RA, CylT016112-RA, CylT020726-RA, CylT002089-RA, CylT004436-RA, CylT010532-RA, CylT026409-RA, CylT007935-RA, CylT011288-RA, CylT013109-RA, CylT017914-RA, CylT004069-RA, CylT007561-RA, CylT010926-RA, CylT013551-RA, CylT002395-RA, CylT004242-RA, CylT004674-RA, CylT007487-RA, CylT013810-RA

Subsystem: Amino acid metabolism: Aminoacyl-tRNA biosynthesis